Lysine biosynthesis in [Eubacterium] sp. CAG:841 (metagenomic species pangenome msp_1003)
Subsystem of Gut microbiome atlas model msp_1003, a genome-scale metabolic model of [Eubacterium] sp. CAG:841 (metagenomic species pangenome msp_1003). It holds 13 reactions.
The model file names no subsystems; reactions are grouped by the subsystem or pathway that their identifiers have in BiGG, VMH, KEGG or MetaCyc, so a group may be only a fragment of its pathway.

1. 2-Hydroxybutane-1,2,4-tricarboxylate 2-oxoglutarate-lyase (rxn00202), EC 2.3.3.14, 4.1.3.21
   H2O + Acetyl-CoA + 2-Oxoglutarate → CoA + H+ + Homocitrate  (cytosol)

2. L-2-Aminoadipate:2-oxoglutarate aminotransferase (rxn01423), EC 2.6.1.39
   2-Oxoglutarate + L-2-Aminoadipate ⇌ L-Glutamate + 2-Oxoadipate  (cytosol)

3. Acetyl-L,L-diaminopimelate aminotransferase (rxn03086), EC 2.6.1.-
   2-Oxoglutarate + N-acetyl-LL-2,6-diaminopimelate ⇌ L-Glutamate + L-2-Acetamido-6-oxopimelate  (cytosol)

4. N-Succinyl-L-2,6-diaminoheptanedioate:2-ocoglytarate (rxn03087), EC 2.6.1.17
   2-Oxoglutarate + N-Succinyl-L-2,6-diaminopimelate ⇌ L-Glutamate + N-Succinyl-L-2-amino-6-oxopimelate  (cytosol)

5. Succinyl-CoA:2,3,4,5-tetrahydropyridine-2,6-dicarboxylate (rxn03031), EC 2.3.1.117
   CoA + N-Succinyl-L-2-amino-6-oxopimelate → H2O + Succinyl-CoA + tetrahydrodipicolinate  (cytosol)

6. 2,3,4,5-Tetrahydrodipicolinate:NADP+ oxidoreductase (rxn02929), EC 1.3.1.26
   NADP + tetrahydrodipicolinate ⇌ NADPH + H+ + Dihydrodipicolinate  (cytosol)

7. Acetyl-CoA:L-2,3,4,5-tetrahydrodipicolinate N2-acetyltransferase (rxn03030), EC 2.3.1.89
   H2O + Acetyl-CoA + tetrahydrodipicolinate ⇌ CoA + L-2-Acetamido-6-oxopimelate  (cytosol)

8. N6-Acetyl-LL-2,6-diaminoheptanedioate amidohydrolase (rxn01972), EC 3.5.1.47
   H2O + N-acetyl-LL-2,6-diaminopimelate → Acetate + LL-2,6-Diaminopimelate  (cytosol)

9. N-Succinyl-LL-2,6-diaminoheptanedioate amidohydrolase (rxn01973), EC 3.5.1.18
   H2O + N-Succinyl-L-2,6-diaminopimelate ⇌ Succinate + LL-2,6-Diaminopimelate  (cytosol)

10. LL-2,6-Diaminoheptanedioate 2-epimerase (rxn01974), EC 5.1.1.7
   LL-2,6-Diaminopimelate ⇌ meso-2,6-Diaminopimelate  (cytosol)

11. meso-2,6-diaminoheptanedioate:NADP+ oxidoreductase (deaminating) (rxn01991), EC 1.4.1.16
   H2O + NADP + meso-2,6-Diaminopimelate ⇌ NADPH + NH3 + H+ + L-2-Amino-6-oxopimelate  (cytosol)

12. UDP-N-acetylmuramoyl-L-alanyl-D-glutamate:meso-2,6- (rxn02011), EC 6.3.2.13
   ATP + meso-2,6-Diaminopimelate + UDP-N-acetylmuramoyl-L-alanyl-D-glutamate → ADP + Phosphate + H+ + UDP-N-acetylmuramoyl-L-alanyl-D-gamma-glutamyl-meso-2-6-diaminopimelate  (cytosol)

13. UDP-N-acetylmuramoyl-L-alanyl-D-glutamyl-meso-2,6- (rxn03164), EC 6.3.2.10, 6.3.2.15
   ATP + Ala-Ala + UDP-N-acetylmuramoyl-L-alanyl-D-gamma-glutamyl-meso-2-6-diaminopimelate → ADP + Phosphate + H+ + UDP-N-acetylmuramoyl-L-alanyl-D-glutamyl-6-carboxy-L-lysyl-D-alanyl- D-alanine  (cytosol)